CoA synthesis in Escherichia coli P0302308 5
Subsystem of AGORA2 Escherichia coli P0302308 5, a genome-scale metabolic model of Escherichia coli P0302308 5, version 2.01. It holds 12 reactions and 10 genes.

- 3-methyl-2-oxobutanoate + H2O + 5,10-Methylenetetrahydrofolate -> 2-Dehydropantoate + 5,6,7,8-Tetrahydrofolate in the cytosol. 3-methyl-2-oxobutanoate hydroxymethyltransferase (EC 2.1.2.11), encoded by 1116157.3.414.peg.
- 2-Dehydropantoate + H+ + NADPH -> NADP+ + (R)-Pantoate in the cytosol. 2-dehydropantoate 2-reductase (EC 1.1.1.169), encoded by 1116157.3.762.peg.
- beta-alanine + ATP + (R)-Pantoate -> AMP + H+ + (R)-Pantothenate + Diphosphate in the cytosol. pantothenate synthase (EC 6.3.2.1), encoded by 1116157.3.413.peg.
- ATP + (R)-Pantothenate -> D-4-Phosphopantothenate + ADP + H+ in the cytosol. Pantothenate Kinase (EC 2.7.1.33), encoded by 1116157.3.4642_7.peg.
- D-4-Phosphopantothenate + ATP + L-cysteine -> N-((R)-4-Phosphopantothenoyl)-L-cysteine + AMP + H+ + Diphosphate in the cytosol. Phosphopantothenate-Cysteine Ligase (EC 6.3.2.-, 6.3.2.5), encoded by ECP03023085_RS21840.
- N-((R)-4-Phosphopantothenoyl)-L-cysteine + H+ -> CO2 + Pantetheine 4-phosphate in the cytosol. Phosphopantothenoylcysteine Decarboxylase (EC 4.1.1.36), encoded by 1116157.3.4332.peg.
- ATP + H+ + Pantetheine 4-phosphate -> Dephospho-CoA + Diphosphate in the cytosol. Phosphopantetheine Adenylyltransferase (Ec 2.7.7.3), encoded by 1116157.3.4327_15.peg.
- ATP + Dephospho-CoA -> ADP + CoA + H+ in the cytosol. Dephospho Coenzyme A Kinase (EC 2.7.1.24), encoded by 1116157.3.366_12.peg.
- ATP + pantetheine <-> ADP + H+ + Pantetheine 4-phosphate in the cytosol. ATP:Pantothenate 4-Phosphotransferase (EC 2.7.1.33), encoded by 1116157.3.4642_7.peg.
- D-4-Phosphopantothenate + CTP + L-cysteine -> N-((R)-4-Phosphopantothenoyl)-L-cysteine + CMP + H+ + Diphosphate in the cytosol. (R)-4-Phosphopantothenate:L-Cysteine Ligase Ec:6.3.2.5, encoded by 1116157.3.4332.peg.
- apoprotein + CoA -> acyl carrier protein + H+ + adenosine 3,5-bismonophosphate(4-) in the cytosol. acyl-carrier protein synthase (EC 2.7.8.7), encoded by ECP03023085_RS15620.
- acyl carrier protein + H2O -> apoprotein + H+ + Pantetheine 4-phosphate in the cytosol. [acyl-carrier-protein] phosphodiesterase (EC 3.1.4.14), encoded by ECP03023085_RS03820.

Genes: ECP03023085_RS15620, ECP03023085_RS03820, 1116157.3.366_12.peg, 1116157.3.762.peg, 1116157.3.414.peg, 1116157.3.413.peg, 1116157.3.4642_7.peg, 1116157.3.4332.peg, ECP03023085_RS21840, 1116157.3.4327_15.peg